698951.3 (emmamglass/Gardnerella_Pangenome): Lysine biosynthesis
Organism: Gardnerella vaginalis 75712
3 reactions and 6 genes.
The model file names no subsystems; reactions are grouped by the subsystem or pathway that their identifiers have in BiGG, VMH, KEGG or MetaCyc, so a group may be only a fragment of its pathway.
Identifiers like bad:BAD_1085 are KEGG genes, often of other species, which seem to stand in for this genome's matching genes.

- meso-2,6-Diaminopimelate + UDP-N-acetylmuramoyl-L-alanyl-D-glutamate + ATP => UDP-N-acetylmuramoyl-L-alanyl-D-gamma-glutamyl-meso-2-6-diaminopimelate + ADP + Phosphate + H+ in the cytosol. Udp-N-Acetylmuramoyl-L-Alanyl-D-Glutamate:(L)-Meso-2,6-Diaminoheptanedioate Gamma-Ligase (Adp-Forming) (EC 6.3.2.13), encoded by bad:BAD_1085 or smur:BWP33_05770 or sanw:G7063_06460.
- ATP + Ala-Ala + UDP-N-acetylmuramoyl-L-alanyl-D-gamma-glutamyl-meso-2-6-diaminopimelate <=> ADP + Phosphate + UDP-N-acetylmuramoyl-L-alanyl-D-glutamyl-6-carboxy-L-lysyl-D-alanyl- D-alanine + H+ in the cytosol. UDP-N-acetylmuramoyl-L-alanyl-D-glutamyl-meso-2,6-diaminopimeloyl-D-alanyl-D-alanine synthetase (EC 6.3.2.10, 6.3.2.15), encoded by gvh:HMPREF9231_1087 or slac:SKTS_14590.
- N-Succinyl-L-2,6-diaminopimelate + H2O <=> LL-2,6-Diaminopimelate + Succinate in the cytosol. N-Succinyl-LL-2,6-diaminoheptanedioate amidohydrolase (EC 3.5.1.18), encoded by sgo:SGO_0459.